Cardiolipin Biosynthesis CL(16:0/16:0/22:6(4Z,7Z,10Z,13Z,16Z,19Z)/14:0) (SMP0301489)

Organism: Mus musculus
Category: Metabolite Pathway / Metabolic

Description
Cardiolipin (CL) is an important component of the inner mitochondrial membrane where it constitutes about 20% of the total lipid composition. It is essential for the optimal function of numerous enzymes that are involved in mitochondrial energy metabolism (Wikipedia). Cardiolipin biosynthesis occurs mainly in the mitochondria, but there also exists an alternative synthesis route for CDP-diacylglycerol that takes place in the endoplasmic reticulum. This second route may supplement this pathway. All membrane-localized enzymes are coloured dark green in the image. First, dihydroxyacetone phosphate (or glycerone phosphate) from glycolysis is used by the cytosolic enzyme glycerol-3-phosphate dehydrogenase [NAD(+)] to synthesize sn-glycerol 3-phosphate. Second, the mitochondrial outer membrane enzyme glycerol-3-phosphate acyltransferase esterifies an acyl-group to the sn-1 position of sn-glycerol 3-phosphate to form 1-acyl-sn-glycerol 3-phosphate (lysophosphatidic acid or LPA). Third, the enzyme 1-acyl-sn-glycerol-3-phosphate acyltransferase converts LPA into phosphatidic acid (PA or 1,2-diacyl-sn-glycerol 3-phosphate) by esterifying an acyl-group to the sn-2 position of the glycerol backbone. PA is then transferred to the inner mitochondrial membrane to continue cardiolipin synthesis. Fourth, magnesium-dependent phosphatidate cytidylyltransferase catalyzes the conversion of PA into CDP-diacylglycerol. Fifth, CDP-diacylglycerol--glycerol-3-phosphate 3-phosphatidyltransferase synthesizes phosphatidylglycerophosphate (PGP). Sixth, phosphatidylglycerophosphatase and protein-tyrosine phosphatase dephosphorylates PGP to form phosphatidylglycerol (PG). Last, cardiolipin synthase catalyzes the synthesis of cardiolipin by transferring a phosphatidyl group from a second CDP-diacylglycerol to PG. It requires a divalent metal cation cofactor.

References
PMID 3027100, PMID 3755721, PMID 3015943, PMID 1721057, PMID 16682971, PMID 16141072